One subsystem of RECON1_biomass (MarindeMasLab/22123-computational-precision-medicine-course), a genome-scale metabolic model of Homo sapiens: 9 reactions and 19 genes.
The model file names no subsystems; reactions are grouped by the subsystem or pathway that their identifiers have in BiGG, VMH, KEGG or MetaCyc, so a group may be only a fragment of its pathway.

- 3-Hydroxypropionyl-CoA + H2O => 3-Hydroxypropanoate + Coenzyme A + H+ in the cytosol. 3-hydroxyisobutyryl-CoA hydrolase (EC 3.1.2.4), encoded by HIBCH or HIBCH.
- Beta-Aminopropion aldehyde + H2O + Nicotinamide adenine dinucleotide => Beta-Alanine + 2 H+ + Nicotinamide adenine dinucleotide - reduced in the mitochondria. Beta-Aminopropion aldehyde:NAD+ oxidoreductase (m), encoded by ALDH4A1 or ALDH4A1 or ALDH2 or ALDH1B1.
- 2-Oxoglutarate + Beta-Alanine <=> L-Glutamate + Malonate semialdehyde in the mitochondria. 3-Aminopropanoate:2-oxoglutarate aminotransferase (m) (EC 2.6.1.55, 2.6.1.19), encoded by ABAT or ABAT.
- L-Carnosine + H2O => Beta-Alanine + L-Histidine in the cytosol. Nalpha-(beta-alanyl)-L-histidine hydrolase IR, encoded by CNDP1.
- H2O + Propenoyl-CoA => 3-Hydroxypropionyl-CoA in the mitochondria. 3-Hydroxypropionyl-CoA hydro-lyase, mitochondria (EC 4.2.1.17, 4.2.1.116), encoded by (HADHB and HADHA) or ECHS1 or AUH.
- H2O + Propenoyl-CoA => 3-Hydroxypropionyl-CoA in the peroxisome/glyoxysome. Propenoyl-CoA hydrolase (x) (EC 4.2.1.17, 4.2.1.116), encoded by EHHADH.
- H2O + O2 + Spermidine => 1 3 Diaminopropane + 4-Aminobutanal + Hydrogen peroxide in the cytosol. Spermidine:(acceptor) oxidoreductase, no gene assigned.
- 1 3 Diaminopropane + H2O + O2 => Beta-Aminopropion aldehyde + Hydrogen peroxide + Ammonium in the cytosol. 1,3-Diaminopropane:oxygen oxidoreductase (deaminating), encoded by AOC1 or AOC2 or AOC2 or AOC3.
- Beta-Aminopropion aldehyde + H2O + Nicotinamide adenine dinucleotide => Beta-Alanine + 2 H+ + Nicotinamide adenine dinucleotide - reduced in the cytosol. Beta-Aminopropion aldehyde NAD+ oxidoreductase, encoded by ALDH1A2 or ALDH9A1 or ALDH1A1 or ALDH7A1 or ALDH1A2 or ALDH1A2 or ALDH3A2.

Genes: HIBCH, AOC1, AOC2, AOC3, ABAT, ALDH1A2, ALDH9A1, ALDH1A1, ALDH7A1, ALDH3A2, ALDH4A1, ALDH2, ALDH1B1, CNDP1, HADHB, HADHA, ECHS1, AUH, EHHADH

Subsystem: beta-Alanine metabolism